Atrazine degradation in Streptomyces albus J1074
Subsystem of KEGG-3 (Salb-GEM), a genome-scale metabolic model of Streptomyces albus J1074. It holds 8 reactions and 14 genes.

reaction | equation | compartment | EC | gene rule | PMID
R00131: Urea amidohydrolase | H2O + Urea ⇌ CO2 + 2 Ammonia | system | 3.5.1.5 | WP_003946816.1 or WP_015507924.1 or WP_015507054.1 or WP_010639708.1 or WP_003946817.1 or WP_015507925.1 or WP_008405589.1 | -
R00774: Urea:carbon-dioxide ligase (ADP-forming) | ATP + Urea + HCO3- ⇌ ADP + Orthophosphate + Urea-1-carboxylate | system | 6.3.4.6 | WP_003948167.1 or WP_015507331.1 or WP_003948354.1 | -
R00005: urea-1-carboxylate amidohydrolase | H2O + Urea-1-carboxylate ⇌ 2 CO2 + 2 Ammonia | system | 3.5.1.54 | WP_003951012.1 or WP_015507159.1 | -
R05563: biuret amidohydrolase | H2O + Biuret ⇌ Ammonia + Urea-1-carboxylate | system | 3.5.1.84 | WP_003951012.1 or WP_015507159.1 | -
R05559: 4-(Ethylamino)-2-hydroxy-6-(isopropylamino)-1,3,5-triazine ethylaminohydrolase | H2O + Hydroxyatrazine ⇌ Ethylamine + N-Isopropylammelide | system | 3.5.4.43 | WP_003951714.1 | -
R05560: N-Isopropylammelide isopropylaminohydrolase | H2O + N-Isopropylammelide ⇌ Cyanuric acid + Isopropylamine | system | 3.5.4.42 | WP_008416425.1 | -
R06967: N-isopropylammelide isopropylaminohydrolase | H2O + Ammelide ⇌ Ammonia + Cyanuric acid | system | 3.5.4.42 | WP_008416425.1 | -
R06966: 4-(ethylamino)-2-hydroxy-6-(isopropylamino)-1,3,5-triazine ethylaminohydrolase | H2O + 2-Chloro-4-hydroxy-6-amino-1,3,5-triazine ⇌ Hydrochloric acid + Ammelide | system | 3.5.4.43 | WP_003951714.1 | -

Genes: WP_003951012.1, WP_015507159.1, WP_003946816.1, WP_015507924.1, WP_015507054.1, WP_010639708.1, WP_003946817.1, WP_015507925.1, WP_008405589.1, WP_003948167.1, WP_015507331.1, WP_003948354.1, WP_003951714.1, WP_008416425.1